Glutathione metabolism in Helicobacter pylori NQ4161
Subsystem of AGORA2 Helicobacter pylori NQ4161, a genome-scale metabolic model of Helicobacter pylori NQ4161, version 2.01. It holds 8 reactions and 6 genes.
Reactions are grouped by the subsystem they have in other AGORA2 strains.

1. (5-Glutamyl)-peptide:amino-acid 5-glutamyltransferase (5GLUP5T1), EC 2.3.2.2
   L-3-Cyanoalanine + L-glutamate + H+ <=> gamma-Glutamyl-beta-cyanoalanine + H2O  (cytoplasm)
   Genes: AYS35_RS00485
   MetaNetX MNXR74185

2. (5-Glutamyl)-peptide:amino-acid 5-glutamyltransferase (5GLUP5T2), EC 2.3.2.2
   L-3-Cyanoalanine + L-glutamate + 2 H+ => gamma-Glutamyl-3-aminopropiononitrile + CO2 + H2O  (cytoplasm)
   Genes: AYS35_RS00485
   MetaNetX MNXR79647

3. Alanyl Aminopeptidase (Cys-Gly) (AMPTASECG), EC 3.4.11.1, 3.4.11.2, 3.4.11.23, 3.4.13.-, 3.4.13.18
   L-cysteinylglycine + H2O => L-cysteine + Glycine  (cytoplasm)
   Genes: AYS35_RS06925 or AYS35_RS04675
   Rhea 28786; KEGG R00899; MetaNetX MNXR95828

4. Gamma-Glutamylcysteine Synthetase (GLUCYS), EC 6.3.2.2
   ATP + L-cysteine + L-glutamate => ADP + gamma-L-Glutamyl-L-cysteine + H+ + phosphate  (cytoplasm)
   Rhea 13288; KEGG R00894; MetaNetX MNXR100074

5. Glutathione Synthetase (GTHS), EC 6.3.2.3
   ATP + gamma-L-Glutamyl-L-cysteine + Glycine => ADP + Reduced glutathione + H+ + phosphate  (cytoplasm)
   Rhea 13560; KEGG R00497; MetaNetX MNXR100450

6. Glutathione:poly(4-glutamyl-cysteinyl)glycine 4-glutamylcysteinyltransferase (PGCGGCT)
   (gamma-Glutamylcysteine)n-glycine + Reduced glutathione <=> [Glu(-Cys)]n+1-Gly + Glycine  (cytoplasm)
   Genes: WP_001254581.1

7. Gamma-glutamyltransferase (GGTA), EC 2.3.2.2
   L-cysteinylglycine + L-glutamate => Reduced glutathione + H2O  (cytoplasm)
   Genes: AYS35_RS00485
   MetaNetX MNXR31648

8. trypanothione:hydroperoxide oxidoreductase (TPTHOR)
   N1,N8-Bis(glutathionyl)spermidine + Hydroperoxide <=> H2O + ROH + Trypanothione disulfide  (cytoplasm)
   Genes: WP_000412959.1 or WP_000961643.1